L-lysine degradation V in an organism or community that the file does not name
Subsystem of L_acidophilus_NCFM (cumbof/muODE), a genome-scale metabolic model of an organism or community that the file does not name. It holds 7 reactions and 4 genes.

1. lysine racemase (rxn00320_c0), EC 5.1.1.10, 5.1.1.5
   L-Lysine <=> D-Lysine  (cytosol)
   Genes: NC_006814_3_254

2. glutamine racemase (rxn00417_c0), EC 5.1.1.10, 5.1.1.1
   L-Glutamine <=> D-Glutamine  (cytosol)
   Genes: NC_006814_3_254 or NC_006814_3_706

3. serine racemase (rxn00425_c0), EC 5.1.1.10, 5.1.1.1
   L-Serine <=> D-Serine  (cytosol)
   Genes: NC_006814_3_254 or NC_006814_3_706

4. ornithine racemase (rxn00472_c0), EC 5.1.1.10, 5.1.1.1
   Ornithine <=> D-Ornithine  (cytosol)
   Genes: NC_006814_3_254 or NC_006814_3_706

5. 2-Amino-3-mercaptopropionic acid racemase (rxn00652_c0), EC 5.1.1.10, 5.1.1.1
   L-Cysteine <=> D-Cysteine  (cytosol)
   Genes: NC_006814_3_254 or NC_006814_3_706

6. L-2-Aminoadipate:2-oxoglutarate aminotransferase (rxn01423_c0), EC 2.6.1.39
   2-Oxoglutarate + L-2-Aminoadipate <=> L-Glutamate + 2-Oxoadipate  (cytosol)
   Genes: NC_006814_3_818 or NC_006814_3_893

7. amino-acid racemase (rxn05955_c0), EC 5.1.1.10, 5.1.1.1
   L-Amino acid <=> D-Amino acid  (cytosol)
   Genes: NC_006814_3_254 or NC_006814_3_706